One subsystem of E. coli iJR904 (bioasp/meneco-pp), a genome-scale metabolic model of an organism or community that the file does not name: 8 reactions.
The model file names no subsystems; reactions are grouped by the subsystem or pathway that their identifiers have in BiGG, VMH, KEGG or MetaCyc, so a group may be only a fragment of its pathway.

1. Isocitrate lyase, EC 4.1.3.1
   Isocitrate → Succinate + Glyoxylate  (cytosol)

2. Malate synthase, EC 2.3.3.9
   Acetyl-CoA + Glyoxylate + H2O → H+ + mal-L + CoA  (cytosol)

3. Malic enzyme (NAD), EC 1.1.1.38, 1.1.1.39
   mal-L + NAD+ → Pyruvate + CO2 + NADH  (cytosol)

4. Malic enzyme (NADP), EC 1.1.1.40
   mal-L + NADP+ → Pyruvate + CO2 + NADPH  (cytosol)

5. Inorganic diphosphatase, EC 3.6.1.1
   H2O + Diphosphate → H+ + 2 Phosphate  (cytosol)

6. Inorganic triphosphatase, EC 3.6.1.25
   H2O + Inorganic triphosphate → H+ + Diphosphate + Phosphate  (cytosol)

7. Phosphoenolpyruvate carboxylase, EC 4.1.1.31
   CO2 + H2O + Phosphoenolpyruvate → H+ + Phosphate + Oxaloacetate  (cytosol)

8. Phosphoenolpyruvate carboxykinase, EC 4.1.1.49
   ATP C10H12N5O13P3 + Oxaloacetate → CO2 + ADP C10H12N5O10P2 + Phosphoenolpyruvate  (cytosol)

Subsystem: Anaplerotic Reactions